Path2Models BMID000000141567: Carbon fixation pathways in prokaryotes
Organism: Burkholderia xenovorans (strain LB400)
33 reactions and 171 genes.
The model assigns no subsystems; reactions are grouped by the KEGG pathway of their KEGG reaction, so a group may be only a fragment of its pathway. Arrows are two-way because the pipeline did not curate directions.

1. Succinate:CoA ligase (ADP-forming), EC 6.2.1.4, 6.2.1.5
   ADP + phosphate + succinyl-CoA(5-) <=> CoA + succinate(2-) + ATP  (intracellular)
   Genes: Bxe_A0674 or Bxe_A0675

2. Succinate:(acceptor) oxidoreductase, EC 1.3.5.1, 1.3.99.1
   H(+) + succinate(2-) + FAD <=> H(+) + FADH2 + fumarate(2-)  (intracellular)
   Genes: Bxe_B2892 or Bxe_B2893 or Bxe_B2894 or Bxe_B2895

3. (S)-malate hydro-lyase (fumarate-forming), EC 4.2.1.2
   H2O + fumarate(2-) <=> (S)-malate  (intracellular)
   Genes: Bxe_A1038 or Bxe_A3136 or MetaCyc_GJII_1344_MONOMER or MetaCyc_GJII_3507_MONOMER

4. (S)-malate:NAD+ oxidoreductase, EC 1.1.1.299, 1.1.1.37, 1.1.1.38
   H(+) + NADH(2-) + oxaloacetate <=> NAD(+) + (S)-malate  (intracellular)
   Genes: Bxe_B2898 or MetaCyc_GJII_4739_MONOMER

5. succinyl-CoA:malate CoA-transferase, EC 2.8.3.-
   succinyl-CoA(5-) + (S)-malate <=> (S)-malyl-CoA + succinate(2-)  (intracellular)
   Genes: Bxe_A0674 or Bxe_A0675

6. (S)-3-Hydroxybutanoyl-CoA:NAD+ oxidoreductase, EC 1.1.1.157, 1.1.1.211, 1.1.1.35
   H(+) + NADH(2-) + acetoacetyl-CoA(4-) <=> (S)-3-hydroxybutanoyl-CoA(4-) + NAD(+)  (intracellular)
   Genes: Bxe_A1391 or Bxe_A2274 or Bxe_A4037 or Bxe_C0280 or Bxe_A3184 or Bxe_B0376 or Bxe_B0826 or Bxe_B2944 or Bxe_C0277 or Bxe_C0331 or Bxe_C0596 or Bxe_C0888 or Bxe_C1031

7. (S)-3-Hydroxybutanoyl-CoA hydro-lyase, EC 4.2.1.-, 4.2.1.116, 4.2.1.17, 4.2.1.55
   H2O + crotonoyl-CoA(4-) <=> (S)-3-hydroxybutanoyl-CoA(4-)  (intracellular)
   Genes: Bxe_A0471 or Bxe_A3896 or Bxe_A4233 or Bxe_C0280 or MetaCyc_GJII_7941_MONOMER or MetaCyc_GJII_7975_MONOMER or MetaCyc_GJII_8439_MONOMER or MetaCyc_GJII_8576_MONOMER or MetaCyc_GJII_5740_MONOMER or MetaCyc_GJII_5747_MONOMER or MetaCyc_GJII_5755_MONOMER or MetaCyc_GJII_1741_MONOMER or MetaCyc_GJII_2455_MONOMER

8. 5-methyltetrahydrofolate:NAD+ oxidoreductase, EC 1.5.1.20
   H(+) + NADH(2-) + (6R)-5,10-methylenetetrahydrofolate <=> 5-methyltetrahydrofolate(2-) + NAD(+)  (intracellular)
   Genes: Bxe_A0180 or MetaCyc_GJII_4386_MONOMER

9. isocitrate hydro-lyase (cis-aconitate-forming), EC 4.2.1.3
   H2O + cis-aconitate(3-) <=> isocitrate(3-)  (intracellular)
   Genes: Bxe_B1533 or Bxe_B2301 or Bxe_B2903

10. Isocitrate:NADP+ oxidoreductase (decarboxylating), EC 1.1.1.42
   CO(2) + 2-oxoglutarate + NADPH <=> NADP(+) + isocitrate(3-)  (intracellular)
   Genes: Bxe_A0797 or Bxe_B0532 or Bxe_C0665

11. 3-hydroxypropionate:NADP+ oxidoreductase, EC 1.1.1.-, 1.1.1.298
   H(+) + 3-oxopropanoate + NADPH <=> NADP(+) + 3-hydroxypropanoate  (intracellular)
   Genes: Bxe_A3915 or Bxe_B1853

12. 3-oxopropanoate:NADP+ oxidoreductase (CoA-malonylating), EC 1.2.1.-, 1.2.1.18, 1.2.1.75
   H(+) + malonyl-CoA(5-) + NADPH <=> CoA + 3-oxopropanoate + NADP(+)  (intracellular)
   Genes: Bxe_A0015 or Bxe_A3576 or Bxe_B1086 or Bxe_B2023 or Bxe_C0244

13. 5,10-methylenetetrahydrofolate:NADP+ oxidoreductase, EC 1.5.1.5
   (6R)-5,10-methylenetetrahydrofolate + NADP(+) <=> (6R)-5,10-methenyltetrahydrofolate + NADPH  (intracellular)
   Genes: Bxe_A1536 or MetaCyc_GJII_2997_MONOMER

14. 5,10-Methenyltetrahydrofolate 5-hydrolase (decyclizing), EC 3.5.4.9, 6.3.4.3
   H2O + (6R)-5,10-methenyltetrahydrofolate <=> H(+) + 10-formyltetrahydrofolate(2-)  (intracellular)
   Genes: Bxe_A1536 or MetaCyc_GJII_2997_MONOMER

15. Formate:tetrahydrofolate ligase (ADP-forming), EC 3.5.4.9, 6.3.4.3
   ATP + formate + (6S)-5,6,7,8-tetrahydrofolate <=> 10-formyltetrahydrofolate(2-) + ADP + phosphate  (intracellular)
   Genes: Bxe_A0619 or Bxe_A0809 or Bxe_A3301

16. formate:NADP+ oxidoreductase, EC 1.2.1.2, 1.2.1.43
   formate + NADP(+) <=> CO(2) + NADPH  (intracellular)
   Genes: Bxe_A0963 or Bxe_A0964 or Bxe_A0965 or Bxe_A0966 or Bxe_B2551 or Bxe_B2552 or Bxe_B2553 or Bxe_B2554 or Bxe_C0084

17. phosphate:oxaloacetate carboxy-lyase (adding phosphate;phosphoenolpyruvate-forming), EC 4.1.1.31
   H(+) + oxaloacetate + phosphate <=> CO(2) + H2O + phosphoenolpyruvate  (intracellular)
   Genes: Bxe_A3412 or Bxe_A4422

18. carbon-monoxide,water:ferredoxin oxidoreductase, EC 1.2.7.4
   CO(2) + reduced ferredoxin <=> oxidized ferredoxin + H2O + carbon monoxide(1+)  (intracellular)
   Genes: Bxe_A2144 or Bxe_A2145 or Bxe_A2146 or Bxe_A4351 or Bxe_A4353 or Bxe_B0074 or Bxe_B0075 or Bxe_B0076 or Bxe_B1053 or Bxe_B1054 or Bxe_B1055 or Bxe_B2530 or Bxe_B2532 or Bxe_B2533 or Bxe_C0029 or Bxe_C0030 or Bxe_C0031

19. pyruvate:ferredoxin 2-oxidoreductase (CoA-acetylating), EC 1.2.7.-, 1.2.7.1
   H(+) + CO(2) + reduced ferredoxin + acetyl-CoA(4-) <=> CoA + oxidized ferredoxin + pyruvate  (intracellular)
   Genes: Bxe_A1541 or Bxe_A1542 or Bxe_A1543 or Bxe_A2810 or Bxe_A4472 or Bxe_B0313 or Bxe_B0314 or Bxe_B0315 or Bxe_B0582 or Bxe_C0853 or Bxe_C0854 or Bxe_C0856 or Bxe_C0857 or Bxe_C1063

20. 2-oxoglutarate:ferredoxin oxidoreductase (decarboxylating), EC 1.2.7.3
   2 H(+) + CO(2) + 2 reduced ferredoxin + succinyl-CoA(5-) <=> CoA + 2 oxidized ferredoxin + 2-oxoglutarate  (intracellular)
   Genes: Bxe_A1543 or Bxe_A2810 or Bxe_A2811 or Bxe_A2812 or Bxe_B0582 or Bxe_C0853

21. ATP:pyruvate,phosphate phosphotransferase, EC 2.7.9.1
   pyruvate + ATP + phosphate <=> H(+) + diphosphate(3-) + AMP + phosphoenolpyruvate  (intracellular)
   Genes: Bxe_B2644 or MetaCyc_GJII_4993_MONOMER

22. ATP:pyruvate,water phosphotransferase, EC 2.7.9.2
   H2O + pyruvate + ATP <=> 2 H(+) + AMP + phosphoenolpyruvate + phosphate  (intracellular)
   Genes: Bxe_A1699 or Bxe_A0690 or MetaCyc_GJII_2828_MONOMER

23. Acetate:CoA ligase (AMP-forming), EC 6.2.1.1
   diphosphate(3-) + AMP + acetyl-CoA(4-) <=> CoA + acetate + ATP  (intracellular)
   Genes: Bxe_A1395 or Bxe_A1862 or Bxe_A2769 or Bxe_A3113 or Bxe_A3573 or Bxe_B1085 or MetaCyc_GJII_5290_MONOMER or MetaCyc_GJII_6566_MONOMER or MetaCyc_GJII_7376_MONOMER or MetaCyc_GJII_898_MONOMER or MetaCyc_GJII_1367_MONOMER or MetaCyc_GJII_1714_MONOMER or MetaCyc_GJII_2671_MONOMER or MetaCyc_GJII_3141_MONOMER

24. ATP:acetate phosphotransferase, EC 2.7.2.1, 2.7.2.15
   acetyl phosphate(2-) + ADP <=> acetate + ATP  (intracellular)
   Genes: Bxe_B0356 or Bxe_B1346 or Bxe_C0051 or MetaCyc_GJII_7706_MONOMER or MetaCyc_GJII_6305_MONOMER or MetaCyc_GJII_7295_MONOMER

25. Pyruvate:carbon-dioxide ligase (ADP-forming), EC 6.4.1.1
   pyruvate + ATP + bicarbonate <=> H(+) + oxaloacetate + ADP + phosphate  (intracellular)
   Genes: MetaCyc_GJII_7979_MONOMER

26. acetyl-CoA:oxaloacetate C-acetyltransferase [(pro-S)-carboxymethyl-forming, ADP-phosphorylating], EC 2.3.3.8, 4.1.3.6
   CoA + citrate + ATP <=> acetyl-CoA(4-) + oxaloacetate + ADP + phosphate  (intracellular)
   Genes: Bxe_A0781 or Bxe_A1721 or Bxe_B1134 or Bxe_B2890 or Bxe_C0986 or Bxe_A2758 or Bxe_A4082 or Bxe_B0989 or Bxe_B2581 or Bxe_B2899 or Bxe_C0268 or Bxe_C0560 or Bxe_C0669 or Bxe_C0830

27. Acetyl-CoA:acetyl-CoA C-acetyltransferase, EC 2.3.1.16, 2.3.1.9
   CoA + acetoacetyl-CoA(4-) <=> 2 acetyl-CoA(4-)  (intracellular)
   Genes: Bxe_A2273 or Bxe_A2335 or Bxe_A2342 or Bxe_A2763 or Bxe_A2777 or Bxe_A4255 or Bxe_B0377 or Bxe_B0739 or Bxe_C0281 or Bxe_C0332 or Bxe_C0574 or Bxe_C0915

28. acetyl-CoA:phosphate acetyltransferase, EC 2.3.1.8
   CoA + acetyl phosphate(2-) <=> acetyl-CoA(4-) + phosphate  (intracellular)
   Genes: Bxe_B0357 or Bxe_B0690 or Bxe_C0052 or MetaCyc_GJII_7707_MONOMER or MetaCyc_GJII_6961_MONOMER

29. Acetyl-CoA:carbon-dioxide ligase (ADP-forming), EC 6.4.1.2
   H(+) + malonyl-CoA(5-) + ADP + phosphate <=> acetyl-CoA(4-) + ATP + bicarbonate  (intracellular)
   Genes: Bxe_A0531 or Bxe_A0532 or Bxe_A1628 or Bxe_B2878

30. citrate hydro-lyase (cis-aconitate-forming), EC 4.2.1.3, 4.2.1.4
   H2O + cis-aconitate(3-) <=> citrate  (intracellular)
   Genes: Bxe_B1533 or Bxe_B2301 or Bxe_B2903 or MetaCyc_GJII_4734_MONOMER or MetaCyc_GJII_5343_MONOMER or MetaCyc_GJII_6118_MONOMER or MetaCyc_GJII_6227_MONOMER or MetaCyc_GJII_6228_MONOMER

31. (R)-Methylmalonyl-CoA CoA-carbonylmutase, EC 5.4.99.2
   succinyl-CoA(5-) <=> (R)-methylmalonyl-CoA(5-)  (intracellular)
   Genes: Bxe_A4277

32. 3-Hydroxypropionyl-CoA hydro-lyase, EC 4.2.1.116, 4.2.1.17
   H2O + acryloyl-CoA(4-) <=> 3-hydroxypropanoyl-CoA(4-)  (intracellular)
   Genes: Bxe_A0471 or Bxe_A3896 or Bxe_A4233 or Bxe_C0280

33. (3S)-citramalyl-CoA hydro-lyase (mesaconyl-C4-CoA-forming)
   (3S)-citramalyl-CoA(5-) <=> mesaconyl-C4-CoA + H2O  (intracellular)
   Genes: Bxe_B2585 or Bxe_C0575 or Bxe_C0656